One subsystem of Path2Models BMID000000140259, a genome-scale metabolic model of Bacillus amyloliquefaciens LL3: 24 reactions and 13 genes.
The model assigns no subsystems; reactions are grouped by the KEGG pathway of their KEGG reaction, so a group may be only a fragment of its pathway. Arrows are two-way because the pipeline did not curate directions.

1. R03898, EC 4.2.1.35
   H2O + citraconate(2-) ⇌ D-erythro-3-methylmalate(2-)  (intracellular)
   Genes: LL3_02912 or LL3_02913

2. (2R,3S)-3-methylmalate:NAD+ oxidoreductase, EC 1.1.1.85, 1.1.1.n5
   NADH(2-) + CO(2) + 2-oxobutanoate ⇌ D-erythro-3-methylmalate(2-) + NAD(+)  (intracellular)
   Genes: LL3_02914

3. L-leucine:NAD+ oxidoreductase (deaminating), EC 1.4.1.9
   H(+) + NADH(2-) + NH4(+) + 4-methyl-2-oxopentanoate ⇌ L-leucine zwitterion + H2O + NAD(+)  (intracellular)
   Genes: LL3_02594 or LL3_00225 or LL3_04003

4. L-Leucine:2-oxoglutarate aminotransferase, EC 2.6.1.42, 2.6.1.6, 2.6.1.67
   4-methyl-2-oxopentanoate + L-glutamate ⇌ L-leucine zwitterion + 2-oxoglutarate  (intracellular)
   Genes: LL3_00225 or LL3_04003 or LL3_02594

5. L-Valine:2-oxoglutarate aminotransferase, EC 2.6.1.42, 2.6.1.6
   3-methyl-2-oxobutanoate + L-glutamate ⇌ L-valine zwitterion + 2-oxoglutarate  (intracellular)
   Genes: LL3_00225 or LL3_04003 or LL3_02594

6. L-Isoleucine:2-oxoglutarate aminotransferase, EC 2.6.1.42, 2.6.1.67
   2-oxoglutarate + L-isoleucine zwitterion ⇌ (S)-3-methyl-2-oxovalerate + L-glutamate  (intracellular)
   Genes: LL3_00225 or LL3_04003 or LL3_02594

7. (R)-2,3-Dihydroxy-3-methylpentanoate hydro-lyase, EC 4.2.1.9
   H2O + (S)-3-methyl-2-oxovalerate ⇌ (2R,3R)-2,3-dihydroxy-3-methylpentanoate  (intracellular)
   Genes: LL3_02191

8. (R)-2,3-Dihydroxy-3-methylpentanoate:NADP+ oxidoreductase (isomerizing), EC 1.1.1.86
   H(+) + (R)-3-hydroxy-3-methyl-2-oxopentanoate + NADPH ⇌ (2R,3R)-2,3-dihydroxy-3-methylpentanoate + NADP(+)  (intracellular)
   Genes: LL3_02916

9. (R)-2,3-Dihydroxy-3-methylbutanoate:NADP+ oxidoreductase (isomerizing), EC 1.1.1.86
   H(+) + 3-hydroxy-3-methyl-2-oxobutanoate + NADPH ⇌ NADP(+) + 2,3-dihydroxy-3-methylbutanoate  (intracellular)
   Genes: LL3_02916

10. 2,3-Dihydroxy-3-methylbutanoate hydro-lyase, EC 4.2.1.9
   2,3-dihydroxy-3-methylbutanoate ⇌ H2O + 3-methyl-2-oxobutanoate  (intracellular)
   Genes: LL3_02191

11. acetyl-CoA:3-methyl-2-oxobutanoate C-acetyltransferase (thioester-hydrolysing, carboxymethyl-forming), EC 2.3.3.13, 4.1.3.12
   H2O + acetyl-CoA(4-) + 3-methyl-2-oxobutanoate ⇌ H(+) + CoA + (2S)-2-isopropylmalate(2-)  (intracellular)
   Genes: LL3_02915

12. 2-Isopropylmalate hydro-lyase, EC 4.2.1.33
   (2S)-2-isopropylmalate(2-) ⇌ 2-isopropylmaleate(2-) + H2O  (intracellular)
   Genes: LL3_02912 or LL3_02913

13. 3-Isopropylmalate hydro-lyase, EC 4.2.1.33
   (2R,3S)-3-isopropylmalate(2-) ⇌ 2-isopropylmaleate(2-) + H2O  (intracellular)
   Genes: LL3_02912 or LL3_02913

14. L-Valine:NAD+ oxidoreductase(deaminating), EC 1.4.1.23, 1.4.1.9
   H(+) + NADH(2-) + NH4(+) + 3-methyl-2-oxobutanoate ⇌ L-valine zwitterion + H2O + NAD(+)  (intracellular)
   Genes: LL3_02594 or LL3_00225 or LL3_04003

15. 3-Isopropylmalate:NAD+ oxidoreductase, EC 1.1.1.85
   H(+) + NADH(2-) + (2S)-2-isopropyl-3-oxosuccinate(2-) ⇌ NAD(+) + (2R,3S)-3-isopropylmalate(2-)  (intracellular)
   Genes: LL3_02914

16. L-Isoleucine:NAD+ oxidoreductase(deaminating), EC 1.4.1.9
   H2O + L-isoleucine zwitterion + NAD(+) ⇌ H(+) + NADH(2-) + NH4(+) + (S)-3-methyl-2-oxovalerate  (intracellular)
   Genes: LL3_02594 or LL3_00225 or LL3_04003

17. L-threonine ammonia-lyase (2-oxobutanoate-forming), EC 4.3.1.19
   NH4(+) + 2-oxobutanoate ⇌ L-threonine zwitterion  (intracellular)
   Genes: LL3_02182

18. L-Valine:pyruvate aminotransferase, EC 2.6.1.66
   3-methyl-2-oxobutanoate + L-alanine zwitterion ⇌ L-valine zwitterion + pyruvate  (intracellular)
   Genes: LL3_00225 or LL3_02594 or LL3_04003

19. pyruvate:2-oxobutanoate acetaldehydetransferase (decarboxylating), EC 2.2.1.6, 4.1.3.18
   H(+) + 2-oxobutanoate + pyruvate ⇌ (S)-2-hydroxy-2-ethyl-3-oxobutanoate + CO(2)  (intracellular)
   Genes: LL3_02917 or LL3_02918 or LL3_03742

20. (S)-2-Aceto-2-hydroxybutanoate:NADP+ oxidoreductase (isomerizing), EC 1.1.1.86, 5.4.99.3
   (S)-2-hydroxy-2-ethyl-3-oxobutanoate ⇌ (R)-3-hydroxy-3-methyl-2-oxopentanoate  (intracellular)
   Genes: LL3_02916

21. pyruvate:pyruvate acetaldehydetransferase (decarboxylating), EC 2.2.1.6, 4.1.3.18
   H(+) + 2 pyruvate ⇌ CO(2) + 2-acetyllactate  (intracellular)
   Genes: LL3_02917 or LL3_02918 or LL3_03742

22. 2-Acetolactate methylmutase, EC 1.1.1.86, 5.4.99.3
   3-hydroxy-3-methyl-2-oxobutanoate ⇌ 2-acetyllactate  (intracellular)
   Genes: LL3_02916

23. R01652, EC 1.1.1.85
   H(+) + (2S)-2-isopropyl-3-oxosuccinate(2-) ⇌ CO(2) + 4-methyl-2-oxopentanoate  (intracellular)
   Genes: LL3_02914

24. (R)-2-Methylmalate hydro-lyase, EC 4.2.1.35
   H2O + citraconate(2-) ⇌ D-citramalate(2-)  (intracellular)
   Genes: LL3_02912 or LL3_02913

Genes: LL3_02182, LL3_02594, LL3_00225, LL3_04003, LL3_02912, LL3_02913, LL3_02914, LL3_02916, LL3_02915, LL3_02191, LL3_02917, LL3_02918, LL3_03742

Subsystem: Valine, leucine and isoleucine biosynthesis